One subsystem of AGORA2 Streptococcus agalactiae MRI Z1 198, a genome-scale metabolic model of Streptococcus agalactiae MRI Z1 198, version 2.01: 463 reactions and 131 genes (part 1 of 3).

1. Glucuronate transport in via proton symport (in),1-hydroxy S-ibuprofen-glucuronide
   1-hydroxy S-ibuprofen-glucuronide [extracellular space] + proton [extracellular space] → 1-hydroxy S-ibuprofen-glucuronide [cytosol] + proton [cytosol]

2. beta-glucuronidase reaction product export,1-hydroxy S-ibuprofen
   1-hydroxy S-ibuprofen [cytosol] → 1-hydroxy S-ibuprofen [extracellular space]

3. Glucuronate transport in via proton symport 1-OH-midazolam-glucuronide
   1-OH-midazolam-glucuronide [extracellular space] + proton [extracellular space] → 1-OH-midazolam-glucuronide [cytosol] + proton [cytosol]

4. beta-glucuronidase reaction product export 1-OH-midazolam
   1-OH-midazolam [cytosol] → 1-OH-midazolam [extracellular space]

5. Glucuronate transport in via proton symport 2-hydroxy-atorvastatin-acyl-glucuronide
   2-hydroxy-atorvastatin-acyl-glucuronide [extracellular space] + proton [extracellular space] → 2-hydroxy-atorvastatin-acyl-glucuronide [cytosol] + proton [cytosol]

6. beta-glucuronidase reaction product export 2-hydroxy-atorvastatin-acid / ortho-hydroxy-atorvastatin acid
   2-hydroxy-atorvastatin-acid / ortho-hydroxy-atorvastatin acid [cytosol] → 2-hydroxy-atorvastatin-acid / ortho-hydroxy-atorvastatin acid [extracellular space]

7. Glucuronate transport in via proton symport 2-hydroxy-atorvastatin-lactone-glucuronide
   2-hydroxy-atorvastatin-lactone-glucuronide [extracellular space] + proton [extracellular space] → 2-hydroxy-atorvastatin-lactone-glucuronide [cytosol] + proton [cytosol]

8. beta-glucuronidase reaction product export 2-hydroxy-atorvastatin-lactone / ortho-hydroxy-atorvastatin lactone
   2-hydroxy-atorvastatin-lactone / ortho-hydroxy-atorvastatin lactone [cytosol] → 2-hydroxy-atorvastatin-lactone / ortho-hydroxy-atorvastatin lactone [extracellular space]

9. Glucuronate transport in via proton symport (in),2-hydroxy S-ibuprofen-glucuronide
   2-hydroxy S-ibuprofen-glucuronide [extracellular space] + proton [extracellular space] → 2-hydroxy S-ibuprofen-glucuronide [cytosol] + proton [cytosol]

10. beta-glucuronidase reaction product export,2-hydroxy-S-ibuprofen
   2-hydroxy-S-ibuprofen [cytosol] → 2-hydroxy-S-ibuprofen [extracellular space]

11. Glucuronate transport in via proton symport 2-Hydroxy Carbamazepine Glucuronide
   2-Hydroxy Carbamazepine Glucuronide [extracellular space] + proton [extracellular space] → 2-Hydroxy Carbamazepine Glucuronide [cytosol] + proton [cytosol]

12. beta-glucuronidase reaction product export 2-Hydroxycarbamazepine
   2-Hydroxycarbamazepine [cytosol] → 2-Hydroxycarbamazepine [extracellular space]

13. Glucuronate transport in via proton symport 2-Hydroxymetronidazole Glucuronide
   2-Hydroxymetronidazole Glucuronide [extracellular space] + proton [extracellular space] → 2-Hydroxymetronidazole Glucuronide [cytosol] + proton [cytosol]

14. beta-glucuronidase reaction product export 2-Hydroxymetronidazole
   2-Hydroxymetronidazole [cytosol] → 2-Hydroxymetronidazole [extracellular space]

15. Glucuronate transport in via proton symport (in),3-hydroxy S-ibuprofen-glucuronide
   3-hydroxy S-ibuprofen-glucuronide [extracellular space] + proton [extracellular space] → 3-hydroxy S-ibuprofen-glucuronide [cytosol] + proton [cytosol]

16. beta-glucuronidase reaction product export,3-hydroxy S-ibuprofen
   3-hydroxy S-ibuprofen [cytosol] → 3-hydroxy S-ibuprofen [extracellular space]

17. beta-glucuronidase reaction product export 3-methoxy-acetaminophen
   3-methoxy-acetaminophen [cytosol] → 3-methoxy-acetaminophen [extracellular space]

18. Glucuronate transport in via proton symport 3-Hydroxy Carbamazepine Glucuronide
   3-Hydroxy Carbamazepine Glucuronide [extracellular space] + proton [extracellular space] → 3-Hydroxy Carbamazepine Glucuronide [cytosol] + proton [cytosol]

19. beta-glucuronidase reaction product export 3-Hydroxycarbamazepine
   3-Hydroxycarbamazepine [cytosol] → 3-Hydroxycarbamazepine [extracellular space]

20. Glucuronate transport in via proton symport 3-Hydroxydesloratadine Glucuronide
   3-Hydroxydesloratadine Glucuronide [extracellular space] + proton [extracellular space] → 3-Hydroxydesloratadine Glucuronide [cytosol] + proton [cytosol]

21. beta-glucuronidase reaction product export 3-Hydroxydesloratadine
   3-Hydroxydesloratadine [cytosol] → 3-Hydroxydesloratadine [extracellular space]

22. Glucuronate transport in via proton symport 3-Hydroxy N-Desethylamiodarone Glucuronide (3-Hydroxy_MDEA_Glc) (M15)
   3-Hydroxy N-Desethylamiodarone Glucuronide (3-Hydroxy_MDEA_Glc) (M15) [extracellular space] + proton [extracellular space] → 3-Hydroxy N-Desethylamiodarone Glucuronide (3-Hydroxy_MDEA_Glc) (M15) [cytosol] + proton [cytosol]

23. beta-glucuronidase reaction product export 3-Hydroxy N-Desethylamiodarone (3-Hydroxy_MDEA) (M8)
   3-Hydroxy N-Desethylamiodarone (3-Hydroxy_MDEA) (M8) [cytosol] → 3-Hydroxy N-Desethylamiodarone (3-Hydroxy_MDEA) (M8) [extracellular space]

24. Glucuronate transport in via proton symport 3-Hydroxymorphinan O-Glucuronide
   3-Hydroxymorphinan O-Glucuronide [extracellular space] + proton [extracellular space] → 3-Hydroxymorphinan O-Glucuronide [cytosol] + proton [cytosol]

25. beta-glucuronidase reaction product export 3-Hydroxymorphinan
   3-Hydroxymorphinan [cytosol] → 3-Hydroxymorphinan [extracellular space]

26. Glucuronate transport in via proton symport 4-Dehydroxytempol 1-O-Glucuronide
   4-Dehydroxytempol 1-O-Glucuronide [extracellular space] + proton [extracellular space] → 4-Dehydroxytempol 1-O-Glucuronide [cytosol] + proton [cytosol]

27. beta-glucuronidase reaction product export 4-Dehydroxytempol
   4-Dehydroxytempol [cytosol] → 4-Dehydroxytempol [extracellular space]

28. Glucuronate transport in via proton symport 4-OH-midazolam-glucuronide
   4-OH-midazolam-glucuronide [extracellular space] + proton [extracellular space] → 4-OH-midazolam-glucuronide [cytosol] + proton [cytosol]

29. beta-glucuronidase reaction product export 4-OH-midazolam
   4-OH-midazolam [cytosol] → 4-OH-midazolam [extracellular space]

30. Glucuronate transport in via proton symport 4-Hydroxydiclofenac Glucuronide
   4-Hydroxydiclofenac Glucuronide [extracellular space] + proton [extracellular space] → 4-Hydroxydiclofenac Glucuronide [cytosol] + proton [cytosol]

31. beta-glucuronidase reaction product export 4-Hydroxydiclofenac
   4-Hydroxydiclofenac [cytosol] → 4-Hydroxydiclofenac [extracellular space]

32. Glucuronate transport in via proton symport 4-Hydroxybenzyl Ketoprofen Glucuronide
   4-Hydroxybenzyl Ketoprofen Glucuronide [extracellular space] + proton [extracellular space] → 4-Hydroxybenzyl Ketoprofen Glucuronide [cytosol] + proton [cytosol]

33. beta-glucuronidase reaction product export 4-Hydroxybenzyl Ketoprofen
   4-Hydroxybenzyl Ketoprofen [cytosol] → 4-Hydroxybenzyl Ketoprofen [extracellular space]

34. Glucuronate transport in via proton symport 4-Hydroxy Levamisole Glucuronide
   4-Hydroxy Levamisole Glucuronide [extracellular space] + proton [extracellular space] → 4-Hydroxy Levamisole Glucuronide [cytosol] + proton [cytosol]

35. beta-glucuronidase reaction product export 4-Hydroxy Levamisole (M1)
   4-Hydroxy Levamisole (M1) [cytosol] → 4-Hydroxy Levamisole (M1) [extracellular space]

36. Glucuronate transport in via proton symport 4-Hydroxymethamphetamine Glucuronide
   4-Hydroxymethamphetamine Glucuronide [extracellular space] + proton [extracellular space] → 4-Hydroxymethamphetamine Glucuronide [cytosol] + proton [cytosol]

37. beta-glucuronidase reaction product export 4-Hydroxymethamphetamine
   4-Hydroxymethamphetamine [cytosol] → 4-Hydroxymethamphetamine [extracellular space]

38. Glucuronate transport in via proton symport 4-Hydroxypropranolol Glucuronide
   4-Hydroxypropranolol Glucuronide [extracellular space] + proton [extracellular space] → 4-Hydroxypropranolol Glucuronide [cytosol] + proton [cytosol]

39. beta-glucuronidase reaction product export 4-Hydroxypropanolol
   4-Hydroxypropanolol [cytosol] → 4-Hydroxypropanolol [extracellular space]

40. Glucuronate transport in via proton symport 4-Hydroxy Triazolam Glucuronide
   4-Hydroxy Triazolam Glucuronide [extracellular space] + proton [extracellular space] → 4-Hydroxy Triazolam Glucuronide [cytosol] + proton [cytosol]

41. beta-glucuronidase reaction product export 4-Hydroxytriazolam
   4-Hydroxytriazolam [cytosol] → 4-Hydroxytriazolam [extracellular space]

42. Glucuronate transport in via proton symport 4-Hydroxyvoriconazole Glucuronide
   4-Hydroxyvoriconazole Glucuronide [extracellular space] + proton [extracellular space] → 4-Hydroxyvoriconazole Glucuronide [cytosol] + proton [cytosol]

43. beta-glucuronidase reaction product export 4-Hydroxyvoriconazole
   4-Hydroxyvoriconazole [cytosol] → 4-Hydroxyvoriconazole [extracellular space]

44. Glucuronate transport in via proton symport 5-hydroxy-fluvastatin-glucuronide
   5-hydroxy-fluvastatin-glucuronide [extracellular space] + proton [extracellular space] → 5-hydroxy-fluvastatin-glucuronide [cytosol] + proton [cytosol]

45. beta-glucuronidase reaction product export 5-hydroxy-fluvastatin
   5-hydroxy-fluvastatin [cytosol] → 5-hydroxy-fluvastatin [extracellular space]

46. Glucuronate transport in via proton symport 5-Hydroxy-Sulfapyridine-O-Glucuronide
   5-Hydroxy-Sulfapyridine-O-Glucuronide [extracellular space] + proton [extracellular space] → 5-Hydroxy-Sulfapyridine-O-Glucuronide [cytosol] + proton [cytosol]

47. beta-glucuronidase reaction product export 5-Hydroxy-Sulfapyridine
   5-Hydroxy-Sulfapyridine [cytosol] → 5-Hydroxy-Sulfapyridine [extracellular space]

48. Glucuronate transport in via proton symport 6-beta-OH-gliclazide-glucuronide
   6-beta-OH-gliclazide-glucuronide [extracellular space] + proton [extracellular space] → 6-beta-OH-gliclazide-glucuronide [cytosol] + proton [cytosol]

49. beta-glucuronidase reaction product export 6-beta-OH-gliclazide
   6-beta-OH-gliclazide [cytosol] → 6-beta-OH-gliclazide [extracellular space]

50. Glucuronate transport in via proton symport 6-hydroxy-fluvastatin-glucuronide
   6-hydroxy-fluvastatin-glucuronide [extracellular space] + proton [extracellular space] → 6-hydroxy-fluvastatin-glucuronide [cytosol] + proton [cytosol]

51. beta-glucuronidase reaction product export 6-hydroxy-fluvastatin
   6-hydroxy-fluvastatin [cytosol] → 6-hydroxy-fluvastatin [extracellular space]

52. Glucuronate transport in via proton symport (in),7-beta-OH-gliclazide-glucuronide
   7-beta-OH-gliclazide-glucuronide [extracellular space] + proton [extracellular space] → 7-beta-OH-gliclazide-glucuronide [cytosol] + proton [cytosol]

53. beta-glucuronidase reaction product export,7-beta-OH-gliclazide
   7-beta-OH-gliclazide [cytosol] → 7-beta-OH-gliclazide [extracellular space]

54. Glucuronate transport in via proton symport 7-hydroxy-Efavirenz Glucuronide
   7-hydroxy-Efavirenz Glucuronide [extracellular space] + proton [extracellular space] → 7-hydroxy-Efavirenz Glucuronide [cytosol] + proton [cytosol]

55. beta-glucuronidase reaction product export 7-hydroxy-Efavirenz
   7-hydroxy-Efavirenz [cytosol] → 7-hydroxy-Efavirenz [extracellular space]

56. Glucuronate transport in via proton symport 8 14-Dihydroxyefavirenz Glucuronide
   8,14-Dihydroxyefavirenz Glucuronide [extracellular space] + proton [extracellular space] → 8,14-Dihydroxyefavirenz Glucuronide [cytosol] + proton [cytosol]

57. beta-glucuronidase reaction product export 8 14-Dihydroxyefavirenz
   8,14-Dihydroxyefavirenz [cytosol] → 8,14-Dihydroxyefavirenz [extracellular space]

58. Glucuronate transport in via proton symport 8-hydroxy-Efavirenz Glucuronide
   8-hydroxy-Efavirenz Glucuronide [extracellular space] + proton [extracellular space] → 8-hydroxy-Efavirenz Glucuronide [cytosol] + proton [cytosol]

59. beta-glucuronidase reaction product export 8-hydroxy-Efavirenz
   8-hydroxy-Efavirenz [cytosol] → 8-hydroxy-Efavirenz [extracellular space]

60. Acetaldehyde Reversible Transport
   Acetaldehyde [extracellular space] ⇌ Acetaldehyde [cytosol]
   MetaNetX MNXR95212

61. N-acetylglucosamine transport via proton symport irreversible
   N-acetyl-D-glucosamine [extracellular space] + proton [extracellular space] → N-acetyl-D-glucosamine [cytosol] + proton [cytosol]

62. N-Acetyl-D-glucosamine transport via PEP:Pyr PTS, EC 2.7.1.69
   N-acetyl-D-glucosamine [extracellular space] + Phosphoenolpyruvate [cytosol] → N-acetyl-D-glucosamine 6-phosphate(2-) [cytosol] + Pyruvate [cytosol]
   Genes: unknown genes and SAG0111_RS115590
   MetaNetX MNXR81468

63. Glucuronate transport in via proton symport Acetaminophen glucuronide
   Acetaminophen glucuronide [extracellular space] + proton [extracellular space] → Acetaminophen glucuronide [cytosol] + proton [cytosol]

64. Glucuronate transport in via proton symport Acetaminophen Glucuronide
   Acetaminophen Glucuronide [extracellular space] + proton [extracellular space] → Acetaminophen Glucuronide [cytosol] + proton [cytosol]

65. beta-glucuronidase reaction product export Acetaminophen
   acetaminophen/ paracetamol [cytosol] → acetaminophen/ paracetamol [extracellular space]

66. N-acetylneuraminic acid uptake via ABC transporter
   N-acetylneuraminate [extracellular space] + ATP [cytosol] + Water [cytosol] → N-acetylneuraminate [cytosol] + ADP [cytosol] + proton [cytosol] + hydrogenphosphate [cytosol]

67. R acetoin diffusion
   (R)-Acetoin [extracellular space] ⇌ (R)-Acetoin [cytosol]

68. Glucuronate transport in via proton symport Acetyl 4-Aminobenzoylglycine Glucuronide
   Acetyl 4-Aminobenzoylglycine Glucuronide [extracellular space] + proton [extracellular space] → Acetyl 4-Aminobenzoylglycine Glucuronide [cytosol] + proton [cytosol]

69. beta-glucuronidase reaction product export Acetyl 4-Aminobenzoylglycine
   Acetyl 4-Aminobenzoylglycine [cytosol] → Acetyl 4-Aminobenzoylglycine [extracellular space]

70. acetate transporter
   Acetate [extracellular space] ⇌ Acetate [cytosol]

71. Adenosylcobalamin transport via ABC system
   Adenosylcobalamin [extracellular space] + ATP [cytosol] + Water [cytosol] → Adenosylcobalamin [cytosol] + ADP [cytosol] + proton [cytosol] + hydrogenphosphate [cytosol]
   Genes: 1154835.3.1126_58.peg
   MetaNetX MNXR79875

72. L-alanyl-L-aspartate transport via ABC system
   L-alanyl-L-aspartate [extracellular space] + ATP [cytosol] + Water [cytosol] → ADP [cytosol] + L-alanyl-L-aspartate [cytosol] + proton [cytosol] + hydrogenphosphate [cytosol]
   Genes: SAG0111_RS119535 or (SAG0111_RS112085 or SAG0111_RS119545) or (SAG0111_RS112080 or SAG0111_RS119540) or (SAG0111_RS119555 or SAG0111_RS116315)
   MetaNetX MNXR66728

73. L-alanyl-L-glutamine transport via ABC system
   L-alanyl-L-glutamine [extracellular space] + ATP [cytosol] + Water [cytosol] → ADP [cytosol] + L-alanyl-L-glutamine [cytosol] + proton [cytosol] + hydrogenphosphate [cytosol]
   Genes: SAG0111_RS119535 or (SAG0111_RS119545 or SAG0111_RS112085) or (SAG0111_RS112080 or SAG0111_RS119540) or (SAG0111_RS119555 or SAG0111_RS116315)
   MetaNetX MNXR66733

74. L-alanyl-L-glutamate transport via ABC system
   L-alanyl-L-glutamate [extracellular space] + ATP [cytosol] + Water [cytosol] → ADP [cytosol] + L-alanyl-L-glutamate [cytosol] + proton [cytosol] + hydrogenphosphate [cytosol]
   Genes: SAG0111_RS119535 or (SAG0111_RS119545 or SAG0111_RS112085) or (SAG0111_RS112080 or SAG0111_RS119540) or (SAG0111_RS119555 or SAG0111_RS116315)
   MetaNetX MNXR27782

75. L-alanylglycine transport via ABC system
   L-alanylglycine [extracellular space] + ATP [cytosol] + Water [cytosol] → ADP [cytosol] + L-alanylglycine [cytosol] + proton [cytosol] + hydrogenphosphate [cytosol]
   Genes: SAG0111_RS119535 or (SAG0111_RS112085 or SAG0111_RS119545) or (SAG0111_RS119540 or SAG0111_RS112080) or (SAG0111_RS116315 or SAG0111_RS119555)
   MetaNetX MNXR66734

76. L-alanyl-L-histidine transport via ABC system
   L-alanyl-L-histidine [extracellular space] + ATP [cytosol] + Water [cytosol] → ADP [cytosol] + L-alanyl-L-histidine [cytosol] + proton [cytosol] + hydrogenphosphate [cytosol]
   Genes: SAG0111_RS119535 or (SAG0111_RS119545 or SAG0111_RS112085) or (SAG0111_RS112080 or SAG0111_RS119540) or (SAG0111_RS119555 or SAG0111_RS116315)
   MetaNetX MNXR66735

77. L-alanyl-L-leucine transport via ABC system
   L-alanyl-L-leucine [extracellular space] + ATP [cytosol] + Water [cytosol] → ADP [cytosol] + L-alanyl-L-leucine [cytosol] + proton [cytosol] + hydrogenphosphate [cytosol]
   Genes: SAG0111_RS119535 or (SAG0111_RS112085 or SAG0111_RS119545) or (SAG0111_RS112080 or SAG0111_RS119540) or (SAG0111_RS116315 or SAG0111_RS119555)
   MetaNetX MNXR66736

78. L-alanyl-L-threonine transport via ABC system
   L-alanyl-L-threonine [extracellular space] + ATP [cytosol] + Water [cytosol] → ADP [cytosol] + L-alanyl-L-threonine [cytosol] + proton [cytosol] + hydrogenphosphate [cytosol]
   Genes: SAG0111_RS119535 or (SAG0111_RS112085 or SAG0111_RS119545) or (SAG0111_RS119540 or SAG0111_RS112080) or (SAG0111_RS116315 or SAG0111_RS119555)
   MetaNetX MNXR79909

79. L-Alanine Reversible Transport via Proton Symport
   L-alanine [extracellular space] + proton [extracellular space] ⇌ L-alanine [cytosol] + proton [cytosol]
   MetaNetX MNXR95704

80. Glucuronate transport in via proton symport 4-Hydroxyalprazolam Glucuronide
   4-Hydroxyalprazolam Glucuronide [extracellular space] + proton [extracellular space] → 4-Hydroxyalprazolam Glucuronide [cytosol] + proton [cytosol]

81. beta-glucuronidase reaction product export 4-Hydroxyalprazolam
   4-Hydroxyalprazolam [cytosol] → 4-Hydroxyalprazolam [extracellular space]

82. Glucuronate transport in via proton symport Alpha-Hydroxyalprazolam Glucuronide
   Alpha-Hydroxyalprazolam Glucuronide [extracellular space] + proton [extracellular space] → Alpha-Hydroxyalprazolam Glucuronide [cytosol] + proton [cytosol]

83. beta-glucuronidase reaction product export Alpha-Hydroxyalprazolam
   Alpha-Hydroxyalprazolam [cytosol] → Alpha-Hydroxyalprazolam [extracellular space]

84. Glucuronate transport in via proton symport Desmethylalfentanil Glucuronide (AM14 Glucuronide)
   Desmethylalfentanil Glucuronide (AM14 Glucuronide) [extracellular space] + proton [extracellular space] → Desmethylalfentanil Glucuronide (AM14 Glucuronide) [cytosol] + proton [cytosol]

85. beta-glucuronidase reaction product export Desmethylalfentanil (AM14)
   Desmethylalfentanil (AM14) [cytosol] → Desmethylalfentanil (AM14) [extracellular space]

86. beta-glucuronidase reaction product export AM1c (cyclosporine)
   AM1c (cyclosporine) [cytosol] → AM1c (cyclosporine) [extracellular space]

87. Glucuronate transport in via proton symport AM1c-glucuronide (cyclosporine)
   AM1c-glucuronide (cyclosporine) [extracellular space] + proton [extracellular space] → AM1c-glucuronide (cyclosporine) [cytosol] + proton [cytosol]

88. Glucuronate transport in via proton symport N-(4-Hydroxyphenyl)Propanamide Glucuronide (AM5 Glucuronide)
   N-(4-Hydroxyphenyl)Propanamide Glucuronide (AM5 Glucuronide) [extracellular space] + proton [extracellular space] → N-(4-Hydroxyphenyl)Propanamide Glucuronide (AM5 Glucuronide) [cytosol] + proton [cytosol]

89. beta-glucuronidase reaction product export N-(4-Hydroxyphenyl)Propanamide (AM5)
   N-(4-Hydroxyphenyl)Propanamide (AM5) [cytosol] → N-(4-Hydroxyphenyl)Propanamide (AM5) [extracellular space]

90. Glucuronate transport in via proton symport Desmethylnoralfentanil Glucuronide (AM6 Glucuronide)
   Desmethylnoralfentanil Glucuronide (AM6 Glucuronide) [extracellular space] + proton [extracellular space] → Desmethylnoralfentanil Glucuronide (AM6 Glucuronide) [cytosol] + proton [cytosol]

91. beta-glucuronidase reaction product export Desmethylnoralfentanil (AM6)
   Desmethylnoralfentanil (AM6) [cytosol] → Desmethylnoralfentanil (AM6) [extracellular space]

92. Glucuronate transport in via proton symport Carboxylamiodarone Glucuronide (M19)
   Carboxylamiodarone Glucuronide (M19) [extracellular space] + proton [extracellular space] → Carboxylamiodarone Glucuronide (M19) [cytosol] + proton [cytosol]

93. beta-glucuronidase reaction product export Carboxylamiodarone (M12)
   Carboxylamiodarone (M12) [cytosol] → Carboxylamiodarone (M12) [extracellular space]

94. Glucuronate transport in via proton symport Amiodarone Glucuronide (M16)
   Amiodarone Glucuronide (M16) [extracellular space] + proton [extracellular space] → Amiodarone Glucuronide (M16) [cytosol] + proton [cytosol]

95. beta-glucuronidase reaction product export Amiodarone
   Amiodarone [cytosol] → Amiodarone [extracellular space]

96. Glucuronate transport in via proton symport Amantadine M6 Glucuronide
   Amantadine M6 Glucuronide [extracellular space] + proton [extracellular space] → Amantadine M6 Glucuronide [cytosol] + proton [cytosol]

97. beta-glucuronidase reaction product export Oxidation Product Of M3 M6
   Oxidation Product Of M3 M6 [cytosol] → Oxidation Product Of M3 M6 [extracellular space]

98. Glucuronate transport in via proton symport 4-Aminobenzoylglycine Glucuronide
   4-Aminobenzoylglycine Glucuronide [extracellular space] + proton [extracellular space] → 4-Aminobenzoylglycine Glucuronide [cytosol] + proton [cytosol]

99. beta-glucuronidase reaction product export 4-Aminobenzoylglycine
   4-Aminobenzoylglycine [cytosol] → 4-Aminobenzoylglycine [extracellular space]

100. arbutin transport via PEP:Pyr PTS
   Arbutin [extracellular space] + Phosphoenolpyruvate [cytosol] → Arbutin 6-phosphate [cytosol] + Pyruvate [cytosol]
   Genes: (SAG0111_RS115440 or SAG0111_RS117165) and (SAG0111_RS115440 or SAG0111_RS117165) and SAG0111_RS115590 and (SAG0111_RS115440 or SAG0111_RS117165) and unknown gene
   MetaNetX MNXR27756

101. L-arabinose transport via ABC system, EC 3.6.3.17
   L-arabinose [extracellular space] + ATP [cytosol] + Water [cytosol] → ADP [cytosol] + L-arabinose [cytosol] + proton [cytosol] + hydrogenphosphate [cytosol]
   Genes: (SAG0111_RS120130 and unknown genes or SAG0111_RS113620
   MetaNetX MNXR774

102. L-arginine transport via ABC system, EC 3.6.3.21
   L-arginine [extracellular space] + ATP [cytosol] + Water [cytosol] → ADP [cytosol] + L-arginine [cytosol] + proton [cytosol] + hydrogenphosphate [cytosol]
   Genes: 1154835.3.236_30.peg
   MetaNetX MNXR785

103. Y+Lat2 Utilized Transport
   L-arginine [extracellular space] + Ornithine [cytosol] ⇌ L-arginine [cytosol] + Ornithine [extracellular space]
   Genes: 1154835.3.364.peg or 1154835.3.432.peg
   MetaNetX MNXR30738

104. L arginine transport in via proton symport
   L-arginine [extracellular space] + proton [extracellular space] → L-arginine [cytosol] + proton [cytosol]
   MetaNetX MNXR786

105. arsenobetaine transport in via ABC system
   Arsenobetaine [extracellular space] + ATP [cytosol] + Water [cytosol] → ADP [cytosol] + Arsenobetaine [cytosol] + proton [cytosol] + hydrogenphosphate [cytosol]
   Genes: SAG0111_RS113290 and SAG0111_RS113295 and SAG0111_RS113290
   MetaNetX MNXR79898

106. arsenobetaine transport in via proton symport
   Arsenobetaine [extracellular space] + proton [extracellular space] ⇌ Arsenobetaine [cytosol] + proton [cytosol]
   Genes: SAG0111_RS117760
   MetaNetX MNXR79899

107. L-asparagine reversible transport via proton symport
   L-asparagine [extracellular space] + proton [extracellular space] ⇌ L-asparagine [cytosol] + proton [cytosol]
   MetaNetX MNXR849

108. L-aspartate reversible transport via proton symport
   L-aspartate [extracellular space] + proton [extracellular space] ⇌ L-aspartate [cytosol] + proton [cytosol]
   MetaNetX MNXR873

109. beta-glucuronidase reaction product export atorvastatin-acid
   atorvastatin-acid [cytosol] → atorvastatin-acid [extracellular space]

110. Glucuronate transport in via proton symport atorvastatin-acyl-glucuronide / G2
   atorvastatin-acyl-glucuronide / G2 [extracellular space] + proton [extracellular space] → atorvastatin-acyl-glucuronide / G2 [cytosol] + proton [cytosol]

111. Glucuronate transport in via proton symport atorvastatin-ether-glucuronide -G1
   atorvastatin-ether-glucuronide -G1 [extracellular space] + proton [extracellular space] → atorvastatin-ether-glucuronide -G1 [cytosol] + proton [cytosol]

112. Glucuronate transport in via proton symport atorvastatin-lactone-ether-glucuronide / G3
   atorvastatin-lactone-ether-glucuronide / G3 [extracellular space] + proton [extracellular space] → atorvastatin-lactone-ether-glucuronide / G3 [cytosol] + proton [cytosol]

113. beta-glucuronidase reaction product export atorvastatin-lactone
   atorvastatin-lactone [cytosol] → atorvastatin-lactone [extracellular space]

114. Glucuronate transport in via proton symport Bis-(P-Hydroxy-Phenyl)-Pyridyl-2-Methane Glucuronide
   Bis-(P-Hydroxy-Phenyl)-Pyridyl-2-Methane Glucuronide [extracellular space] + proton [extracellular space] → Bis-(P-Hydroxy-Phenyl)-Pyridyl-2-Methane Glucuronide [cytosol] + proton [cytosol]

115. beta-glucuronidase reaction product export (Bis-(P-Hydroxyphenyl)-Pyridyl-2-Methane
   (Bis-(P-Hydroxyphenyl)-Pyridyl-2-Methane [cytosol] → (Bis-(P-Hydroxyphenyl)-Pyridyl-2-Methane [extracellular space]

116. beta-glucuronidase reaction product export BILR 355
   BILR 355 [cytosol] → BILR 355 [extracellular space]

117. Glucuronate transport in via proton symport BILR M10
   BILR M10 [extracellular space] + proton [extracellular space] → BILR M10 [cytosol] + proton [cytosol]

118. Glucuronate transport in via proton symport BILR M12
   BILR M12 [extracellular space] + proton [extracellular space] → BILR M12 [cytosol] + proton [cytosol]

119. beta-glucuronidase reaction product export BILR M14
   BILR M14 [cytosol] → BILR M14 [extracellular space]

120. Glucuronate transport in via proton symport BILR M15
   BILR M15 [extracellular space] + proton [extracellular space] → BILR M15 [cytosol] + proton [cytosol]

121. Glucuronate transport in via proton symport BILR M16
   BILR M16 [extracellular space] + proton [extracellular space] → BILR M16 [cytosol] + proton [cytosol]

122. beta-glucuronidase reaction product export BILR M7
   BILR M7 [cytosol] → BILR M7 [extracellular space]

123. Glucuronate transport in via proton symport Bosentan Glucuronide
   Bosentan Glucuronide [extracellular space] + proton [extracellular space] → Bosentan Glucuronide [cytosol] + proton [cytosol]

124. beta-glucuronidase reaction product export Bosentan
   Bosentan [cytosol] → Bosentan [extracellular space]

125. Biotin transport via ABC system
   ATP [cytosol] + Biotin [extracellular space] + Water [cytosol] → ADP [cytosol] + Biotin [cytosol] + proton [cytosol] + hydrogenphosphate [cytosol]
   Genes: 1154835.3.88_16.peg
   MetaNetX MNXR27598

126. Glucuronate transport in via proton symport Benzoic Acid Glucuronide
   Benzoic Acid Glucuronide [extracellular space] + proton [extracellular space] → Benzoic Acid Glucuronide [cytosol] + proton [cytosol]

127. beta-glucuronidase reaction product export Benzoate
   benzoate [cytosol] → benzoate [extracellular space]

128. Glucuronate transport in via proton symport (in),S-carboxy ibuprofen glucuronide
   S-carboxy ibuprofen glucuronide [extracellular space] + proton [extracellular space] → S-carboxy ibuprofen glucuronide [cytosol] + proton [cytosol]

129. beta-glucuronidase reaction product export,S-carboxy ibuprofen
   S-carboxy ibuprofen [cytosol] → S-carboxy ibuprofen [extracellular space]

130. Calcium transport via proton antiport, irreversible
   calcium(2+) [extracellular space] + proton [cytosol] → calcium(2+) [cytosol] + proton [extracellular space]
   MetaNetX MNXR1036

131. Glucuronate transport in via proton symport Carbamazepine Glucuronide
   Carbamazepine Glucuronide [extracellular space] + proton [extracellular space] → Carbamazepine Glucuronide [cytosol] + proton [cytosol]

132. beta-glucuronidase reaction product export Carbamazepine
   Carbamazepine [cytosol] → Carbamazepine [extracellular space]

133. Glucuronate transport in via proton symport CD6168 Glucuronide
   CD6168 Glucuronide [extracellular space] + proton [extracellular space] → CD6168 Glucuronide [cytosol] + proton [cytosol]

134. beta-glucuronidase reaction product export CD6168
   CD6168 [cytosol] → CD6168 [extracellular space]

135. cellobiose transport via PEPPyr PTS
   cellobiose [extracellular space] + Phosphoenolpyruvate [cytosol] → 6-Phospho-beta-D-glucosyl-(1,4)-D-glucose [cytosol] + Pyruvate [cytosol]
   Genes: (SAG0111_RS117390 and SAG0111_RS117380) or SAG0111_RS117385
   MetaNetX MNXR66727

136. L-cysteinylglycine transport via ABC system
   ATP [cytosol] + L-cysteinylglycine [extracellular space] + Water [cytosol] → ADP [cytosol] + L-cysteinylglycine [cytosol] + proton [cytosol] + hydrogenphosphate [cytosol]
   Genes: SAG0111_RS119535 or (SAG0111_RS112085 or SAG0111_RS119545) or (SAG0111_RS119540 or SAG0111_RS112080) or (SAG0111_RS116315 or SAG0111_RS119555)
   MetaNetX MNXR1130

137. Glucuronate transport in via proton symport Chloramphenicol 3-Glucuronide
   Chloramphenicol 3-Glucuronide [extracellular space] + proton [extracellular space] → Chloramphenicol 3-Glucuronide [cytosol] + proton [cytosol]

138. beta-glucuronidase reaction product export Chloramphenicol
   Chloramphenicol [cytosol] → Chloramphenicol [extracellular space]

139. choline transport via ABC system
   ATP [cytosol] + Choline [extracellular space] + Water [cytosol] → ADP [cytosol] + Choline [cytosol] + proton [cytosol] + hydrogenphosphate [cytosol]
   Genes: SAG0111_RS114335 and SAG0111_RS114320 and SAG0111_RS114325 and SAG0111_RS114330
   MetaNetX MNXR1145

140. Choline ABC transport
   ATP [cytosol] + Choline sulfate [extracellular space] + Water [cytosol] → ADP [cytosol] + Choline sulfate [cytosol] + proton [cytosol] + hydrogenphosphate [cytosol]
   Genes: SAG0111_RS114320 and SAG0111_RS114335 and SAG0111_RS114330 and SAG0111_RS114325
   MetaNetX MNXR1157

141. Glucuronate transport in via proton symport Carboxycelecoxib Glucuronide
   Carboxycelecoxib Glucuronide [extracellular space] + proton [extracellular space] → Carboxycelecoxib Glucuronide [cytosol] + proton [cytosol]

142. beta-glucuronidase reaction product export Carboxycelecoxib
   Carboxycelecoxib [cytosol] → Carboxycelecoxib [extracellular space]

143. Glucuronate transport in via proton symport Celecoxib Glucuronide
   Celecoxib Glucuronide [extracellular space] + proton [extracellular space] → Celecoxib Glucuronide [cytosol] + proton [cytosol]

144. beta-glucuronidase reaction product export Celecoxib
   Celecoxib [cytosol] → Celecoxib [extracellular space]

145. beta-glucuronidase reaction product export Clopidogrel Carboxylic Acid
   Clopidogrel Carboxylic Acid [cytosol] → Clopidogrel Carboxylic Acid [extracellular space]

146. Glucuronate transport in via proton symport Clopidogrel Acyl-Beta-D-Glucuronide
   Clopidogrel Acyl-Beta-D-Glucuronide [extracellular space] + proton [extracellular space] → Clopidogrel Acyl-Beta-D-Glucuronide [cytosol] + proton [cytosol]

147. CO2 Transporter via Diffusion
   Carbon dioxide [extracellular space] ⇌ Carbon dioxide [cytosol]
   MetaNetX MNXR96810

148. cobalt transport in/out via permease (no H+)
   Co2+ [cytosol] ⇌ Co2+ [extracellular space]
   Genes: SAG0111_RS112795 or SAG0111_RS120225 or SAG0111_RS115845
   MetaNetX MNXR82021

149. L-carnitine transport via ABC system
   ATP [cytosol] + L-Carnitine [extracellular space] + Water [cytosol] → ADP [cytosol] + L-Carnitine [cytosol] + proton [cytosol] + hydrogenphosphate [cytosol]
   Genes: SAG0111_RS114330 and SAG0111_RS114325 and SAG0111_RS114335 and SAG0111_RS114320
   MetaNetX MNXR93923

150. beta-glucuronidase reaction product export cerivastatin-M1
   cerivastatin-M1 [cytosol] → cerivastatin-M1 [extracellular space]

151. beta-glucuronidase reaction product export cerivastatin-M23
   cerivastatin-M23 [cytosol] → cerivastatin-M23 [extracellular space]

152. Crotono-betaine ABC transport
   ATP [cytosol] + crotonobetaine [extracellular space] + Water [cytosol] → ADP [cytosol] + crotonobetaine [cytosol] + proton [cytosol] + hydrogenphosphate [cytosol]
   Genes: SAG0111_RS113295 and SAG0111_RS113290 and SAG0111_RS113290
   MetaNetX MNXR1315

153. Glucuronate transport in via proton symport cerivastatin-M1-glucuronide
   cerivastatin-M1-glucuronide [extracellular space] + proton [extracellular space] → cerivastatin-M1-glucuronide [cytosol] + proton [cytosol]

154. Glucuronate transport in via proton symport cerivastatin-M23-glucuronide
   cerivastatin-M23-glucuronide [extracellular space] + proton [extracellular space] → cerivastatin-M23-glucuronide [cytosol] + proton [cytosol]

155. L-cysteine transport via ABC system, EC 3.6.3.21
   ATP [cytosol] + L-cysteine [extracellular space] + Water [cytosol] → ADP [cytosol] + L-cysteine [cytosol] + proton [cytosol] + hydrogenphosphate [cytosol]
   Genes: 1154835.3.1715_19.peg or 1154835.3.720_20.peg or 1154835.3.721_19.peg
   MetaNetX MNXR1366

156. Glucuronate transport in via proton symport Deaminated Amiodarone Glucuronide (M14)
   Deaminated Amiodarone Glucuronide (M14) [extracellular space] + proton [extracellular space] → Deaminated Amiodarone Glucuronide (M14) [cytosol] + proton [cytosol]

157. beta-glucuronidase reaction product export Deaminated Amiodarone (M5)
   Deaminated Amiodarone (M5) [cytosol] → Deaminated Amiodarone (M5) [extracellular space]

Subsystem: Transport, extracellular